One subsystem of Path2Models BMID000000141609, a genome-scale metabolic model of Rhizobium loti (strain MAFF303099): 5 reactions and 15 genes.
The model assigns no subsystems; reactions are grouped by the KEGG pathway of their KEGG reaction, so a group may be only a fragment of its pathway. Arrows are two-way because the pipeline did not curate directions.

1. 3,4-Dihydroxy-L-phenylalanine carboxy-lyase, EC 4.1.1.25, 4.1.1.28
   H(+) + L-dopa zwitterion <=> CO(2) + dopamine  (intracellular)
   Genes: mll0712 or MetaCyc_GJ9L_576_MONOMER or MetaCyc_GJ9L_3619_MONOMER

2. L-tyrosine carboxy-lyase (tyramine-forming), EC 4.1.1.25, 4.1.1.28
   H(+) + L-tyrosine zwitterion <=> CO(2) + tyramine  (intracellular)
   Genes: mll0712

3. 4-(2-Aminoethyl)-1,2-benzenediol:oxygen oxidoreductase(deaminating)(flavin-containing), EC 1.4.3.21, 1.4.3.4, 1.4.3.6, 1.4.9.2
   H2O + dopamine + dioxygen <=> 3,4-dihydroxyphenylacetaldehyde + NH4(+) + hydrogen peroxide  (intracellular)
   Genes: mll3668 or mll6250 or MetaCyc_GJ9L_2870_MONOMER or MetaCyc_GJ9L_4934_MONOMER

4. L-Tyrosine:oxygen oxidoreductase (deaminating), EC 1.4.3.2
   H(+) + H2O + dioxygen + L-tyrosine zwitterion <=> H(+) + NH4(+) + 3-(4-hydroxyphenyl)pyruvate + hydrogen peroxide  (intracellular)
   Genes: mll0405 or mll3536 or mll7105 or mll7737 or mlr2541 or mlr5786 or mlr5883

5. L-tyrosine:2-oxoglutarate aminotransferase, EC 2.6.1.1, 2.6.1.5, 2.6.1.57, 2.6.1.9
   2-oxoglutarate + L-tyrosine zwitterion <=> 3-(4-hydroxyphenyl)pyruvate + L-glutamate  (intracellular)
   Genes: mlr2541 or mlr5883 or mll3536 or mll7105 or mll7737 or mlr5786 or mll0405 or MetaCyc_GJ9L_318_MONOMER

Genes: mll3668, mll6250, MetaCyc_GJ9L_2870_MONOMER, MetaCyc_GJ9L_4934_MONOMER, mll0712, MetaCyc_GJ9L_576_MONOMER, MetaCyc_GJ9L_3619_MONOMER, mlr2541, mlr5883, mll3536, mll7105, mll7737, mlr5786, mll0405, MetaCyc_GJ9L_318_MONOMER

Subsystem: Isoquinoline alkaloid biosynthesis